Vitamin A metabolism in Escherichia coli O104 H4 str Ec11 4987
Subsystem of AGORA2 Escherichia coli O104 H4 str Ec11 4987, a genome-scale metabolic model of Escherichia coli O104 H4 str Ec11 4987, version 2.01. It holds 6 reactions and 16 genes.

reaction | equation | compartment | EC | gene rule | PMID
Retinol Dehydrogenase (All-Trans) | NAD+ + All-trans-Retinol <-> H+ + NADH + All-trans-Retinal | cytosol | 1.1.1.1, 1.1.1.105 | BAE69_RS25660 or WP_000737352.1 or BAE69_RS27830 or WP_000061766.1 or WP_001386983.1 or BAE69_RS18570 or BAE69_RS24235 or BAE69_RS16015 or WP_071589448.1 or BAE69_RS11945 or BAE69_RS13750 | -
Retinal Dehydrogenase | H2O + NAD+ + All-trans-Retinal -> 2 H+ + NADH + all-trans-retinoate | cytosol | 1.2.1.36 | BAE69_RS25210 or WP_000138619.1 | -
Retinol Isomerase (11-Cis) | All-trans-Retinol <-> 11-cis-retinol | cytosol | 5.2.1.7 | WP_001216325.1 | -
Long-Chain-Alcohol O-Fatty-Acyltransferase | Palmitoyl-CoA (n-C16:0CoA) + 11-cis-retinol <-> 11-Cis-Retinyl-Palmitate + CoA | cytosol | 2.3.1.75, 2.3.1.76, 2.3.1.135 | WP_000086722.1 or BAE69_RS04645 | -
Acyl-CoA:retinol O-acyltransferase | Acyl coenzyme A + All-trans-Retinol <-> Retinyl Ester + CoA + H+ | cytosol | - | BAE69_RS04645 or WP_000086722.1 | -
retinal:NAD+ oxidoreductase | 9-cis-Retinal + H2O + NAD+ <-> 9-cis-retinoate + 2 H+ + NADH | cytosol | - | WP_000138619.1 or BAE69_RS25210 | -